Pathway: Acarbose and validamycin biosynthesis - Pseudoalteromonas sp. Bsw20308
KEGG pathway pbw00525
Organism: Pseudoalteromonas sp. Bsw20308 (Prokaryotes > Bacteria > other Gammaproteobacteria > Pseudoalteromonas)
Genes are placed on KEGG's reference pathway by orthology. The organism may not use every step.
Class: Metabolism > Biosynthesis of other secondary metabolites

## Reactions
D-Glucose 1-phosphate => dTDP-glucose. dTTP + D-Glucose 1-phosphate <=> Diphosphate + dTDP-glucose (R02328, EC 2.7.7.24). Catalysed by glucose-1-phosphate thymidylyltransferase: D172_015400.
dTDP-glucose => dTDP-4-oxo-6-deoxy-D-glucose. dTDP-glucose <=> dTDP-4-oxo-6-deoxy-D-glucose + H2O (R06513, EC 4.2.1.46). Catalysed by dTDP-glucose 4,6-dehydratase: D172_015405.
